Biosynthesis of amino acids - Methylocystis heyeri
KEGG pathway mhey01230
Organism: Methylocystis heyeri (Prokaryotes > Bacteria > Alphaproteobacteria > Methylocystis)
Projected from a reference pathway through KEGG orthologs, so not all of it need apply to this organism.
Only part of this genome's gene assignments is listed here.
Class: Pathway map

[Valine/isoleucine biosynthesis, pyruvate => valine / 2-oxobutanoate => isoleucine (module M00019, complete in this genome)]
Step 1: Pyruvate => (S)-2-Acetolactate. (S)-2-Acetolactate + CO2 <=> 2 Pyruvate (R00226, EC 2.2.1.6). Catalysed by acetolactate synthase I/II/III large subunit: H2LOC_012795, H2LOC_016100, H2LOC_020030; acetolactate synthase I/III small subunit: ilvN (H2LOC_012790).
Step 2: (S)-2-Acetolactate <=> 3-Hydroxy-3-methyl-2-oxobutanoic acid (R05071, EC 1.1.1.86). Catalysed by ketol-acid reductoisomerase: ilvC (H2LOC_012785).
Step 3: 3-Hydroxy-3-methyl-2-oxobutanoic acid => (R)-2,3-Dihydroxy-3-methylbutanoate. (R)-2,3-Dihydroxy-3-methylbutanoate + NADP+ <=> 3-Hydroxy-3-methyl-2-oxobutanoic acid + NADPH + H+ (R04440, EC 1.1.1.86). Catalysed by ketol-acid reductoisomerase: ilvC.
  Alternative to steps 2-3: (S)-2-Acetolactate => (R)-2,3-Dihydroxy-3-methylbutanoate. (R)-2,3-Dihydroxy-3-methylbutanoate + NADP+ <=> (S)-2-Acetolactate + NADPH + H+ (R04439, EC 1.1.1.86). Catalysed by ketol-acid reductoisomerase: ilvC.
Step 4: (R)-2,3-Dihydroxy-3-methylbutanoate => 3-Methyl-2-oxobutanoic acid. (R)-2,3-Dihydroxy-3-methylbutanoate <=> 3-Methyl-2-oxobutanoic acid + H2O (R04441, EC 4.2.1.9). Catalysed by dihydroxy-acid dehydratase: ilvD (H2LOC_009420).
Step 5: 3-Methyl-2-oxobutanoic acid <=> L-Valine. L-Valine + 2-Oxoglutarate <=> 3-Methyl-2-oxobutanoic acid + L-Glutamate (R01214, EC 2.6.1.42). Catalysed by branched-chain amino acid aminotransferase: H2LOC_004090, H2LOC_016165.
Step 6: New starting compound: 2-Oxobutanoate => (S)-2-Aceto-2-hydroxybutanoate. Pyruvate + 2-Oxobutanoate <=> (S)-2-Aceto-2-hydroxybutanoate + CO2 (R08648, EC 2.2.1.6). Catalysed by acetolactate synthase I/II/III large subunit: H2LOC_012795, H2LOC_016100, H2LOC_020030; acetolactate synthase I/III small subunit: ilvN.
Step 7: (S)-2-Aceto-2-hydroxybutanoate <=> (R)-3-Hydroxy-3-methyl-2-oxopentanoate (R05069, EC 1.1.1.86). Catalysed by ketol-acid reductoisomerase: ilvC.
Step 8: (R)-3-Hydroxy-3-methyl-2-oxopentanoate => (R)-2,3-Dihydroxy-3-methylpentanoate. (R)-2,3-Dihydroxy-3-methylpentanoate + NADP+ <=> (R)-3-Hydroxy-3-methyl-2-oxopentanoate + NADPH + H+ (R05068, EC 1.1.1.86). Catalysed by ketol-acid reductoisomerase: ilvC.
Step 9: (R)-2,3-Dihydroxy-3-methylpentanoate => (S)-3-Methyl-2-oxopentanoic acid. (R)-2,3-Dihydroxy-3-methylpentanoate <=> (S)-3-Methyl-2-oxopentanoic acid + H2O (R05070, EC 4.2.1.9). Catalysed by dihydroxy-acid dehydratase: ilvD.
Step 10: (S)-3-Methyl-2-oxopentanoic acid <=> L-Isoleucine. L-Isoleucine + 2-Oxoglutarate <=> (S)-3-Methyl-2-oxopentanoic acid + L-Glutamate (R02199, EC 2.6.1.42). Catalysed by branched-chain amino acid aminotransferase: H2LOC_004090, H2LOC_016165.

[Lysine biosynthesis, succinyl-DAP pathway, aspartate => lysine (module M00016, complete in this genome)]
Step 1: L-Aspartate => 4-Phospho-L-aspartate. ATP + L-Aspartate <=> ADP + 4-Phospho-L-aspartate (R00480, EC 2.7.2.4). Catalysed by aspartate kinase: H2LOC_018765.
Step 2: 4-Phospho-L-aspartate => L-Aspartate 4-semialdehyde. L-Aspartate 4-semialdehyde + Orthophosphate + NADP+ <=> 4-Phospho-L-aspartate + NADPH + H+ (R02291, EC 1.2.1.11). Catalysed by aspartate-semialdehyde dehydrogenase: H2LOC_003105.
Step 3: L-Aspartate 4-semialdehyde => (2S,4S)-4-Hydroxy-2,3,4,5-tetrahydrodipicolinate. L-Aspartate 4-semialdehyde + Pyruvate <=> (2S,4S)-4-Hydroxy-2,3,4,5-tetrahydrodipicolinate + H2O (R10147, EC 4.3.3.7). Catalysed by 4-hydroxy-tetrahydrodipicolinate synthase: H2LOC_003320.
Step 4: (2S,4S)-4-Hydroxy-2,3,4,5-tetrahydrodipicolinate => 2,3,4,5-Tetrahydrodipicolinate. 2,3,4,5-Tetrahydrodipicolinate + NAD+ + H2O <=> (2S,4S)-4-Hydroxy-2,3,4,5-tetrahydrodipicolinate + NADH + H+ (R04198, EC 1.17.1.8). Catalysed by 4-hydroxy-tetrahydrodipicolinate reductase: H2LOC_005570. Alternatively: 2,3,4,5-Tetrahydrodipicolinate + NADP+ + H2O <=> (2S,4S)-4-Hydroxy-2,3,4,5-tetrahydrodipicolinate + NADPH + H+ (R04199, EC 1.17.1.8). Catalysed by 4-hydroxy-tetrahydrodipicolinate reductase: H2LOC_005570.
Step 5: 2,3,4,5-Tetrahydrodipicolinate => N-Succinyl-2-L-amino-6-oxoheptanedioate. Succinyl-CoA + 2,3,4,5-Tetrahydrodipicolinate + H2O <=> CoA + N-Succinyl-2-L-amino-6-oxoheptanedioate (R04365, EC 2.3.1.117). Catalysed by 2,3,4,5-tetrahydropyridine-2,6-dicarboxylate N-succinyltransferase: dapD (H2LOC_017830).
Step 6: N-Succinyl-2-L-amino-6-oxoheptanedioate => N-Succinyl-LL-2,6-diaminoheptanedioate. N-Succinyl-LL-2,6-diaminoheptanedioate + 2-Oxoglutarate <=> N-Succinyl-2-L-amino-6-oxoheptanedioate + L-Glutamate (R04475, EC 2.6.1.17). Catalysed by acetylornithine/N-succinyldiaminopimelate aminotransferase: H2LOC_015805, H2LOC_016020.
Step 7: N-Succinyl-LL-2,6-diaminoheptanedioate => LL-2,6-Diaminoheptanedioate. N-Succinyl-LL-2,6-diaminoheptanedioate + H2O <=> Succinate + LL-2,6-Diaminoheptanedioate (R02734, EC 3.5.1.18). Catalysed by succinyl-diaminopimelate desuccinylase: dapE (H2LOC_017840).
Step 8: LL-2,6-Diaminoheptanedioate <=> meso-2,6-Diaminoheptanedioate (R02735, EC 5.1.1.7). Catalysed by diaminopimelate epimerase: H2LOC_008035.
Step 9: meso-2,6-Diaminoheptanedioate => L-Lysine. meso-2,6-Diaminoheptanedioate <=> L-Lysine + CO2 (R00451, EC 4.1.1.20). Catalysed by diaminopimelate decarboxylase: lysA (H2LOC_019060).

[Histidine biosynthesis, PRPP => histidine (module M00026, complete in this genome)]
Step 1: 5-Phospho-alpha-D-ribose 1-diphosphate => 1-(5-Phospho-D-ribosyl)-ATP. 1-(5-Phospho-D-ribosyl)-ATP + Diphosphate <=> ATP + 5-Phospho-alpha-D-ribose 1-diphosphate (R01071, EC 2.4.2.17). Catalysed by ATP phosphoribosyltransferase: H2LOC_018025.
Step 2: 1-(5-Phospho-D-ribosyl)-ATP => Phosphoribosyl-AMP. 1-(5-Phospho-D-ribosyl)-ATP + H2O <=> Phosphoribosyl-AMP + Diphosphate (R04035, EC 3.6.1.31). Catalysed by phosphoribosyl-ATP pyrophosphohydrolase: H2LOC_020335.
Step 3: Phosphoribosyl-AMP => 5-(5-Phospho-D-ribosylaminoformimino)-1-(5-phosphoribosyl)-imidazole-4-carboxamide. Phosphoribosyl-AMP + H2O <=> 5-(5-Phospho-D-ribosylaminoformimino)-1-(5-phosphoribosyl)-imidazole-4-carboxamide (R04037, EC 3.5.4.19). Catalysed by phosphoribosyl-AMP cyclohydrolase: hisI (H2LOC_006845).
Step 4: 5-(5-Phospho-D-ribosylaminoformimino)-1-(5-phosphoribosyl)-imidazole-4-carboxamide <=> N-(5'-Phospho-D-1'-ribulosylformimino)-5-amino-1-(5''-phospho-D-ribosyl)-4-imidazolecarboxamide (R04640, EC 5.3.1.16). Catalysed by phosphoribosylformimino-5-aminoimidazole carboxamide ribotide isomerase: H2LOC_003840, hisA (H2LOC_020345).
Step 5: N-(5'-Phospho-D-1'-ribulosylformimino)-5-amino-1-(5''-phospho-D-ribosyl)-4-imidazolecarboxamide => D-erythro-1-(Imidazol-4-yl)glycerol 3-phosphate. N-(5'-Phospho-D-1'-ribulosylformimino)-5-amino-1-(5''-phospho-D-ribosyl)-4-imidazolecarboxamide + L-Glutamine <=> D-erythro-1-(Imidazol-4-yl)glycerol 3-phosphate + 1-(5'-Phosphoribosyl)-5-amino-4-imidazolecarboxamide + L-Glutamate (R04558, EC 4.3.2.10). Catalysed by imidazole glycerol-phosphate synthase subunit HisF: hisF (H2LOC_020340); imidazole glycerol-phosphate synthase subunit HisH: hisH (H2LOC_020350).
Step 6: D-erythro-1-(Imidazol-4-yl)glycerol 3-phosphate => 3-(Imidazol-4-yl)-2-oxopropyl phosphate. D-erythro-1-(Imidazol-4-yl)glycerol 3-phosphate <=> 3-(Imidazol-4-yl)-2-oxopropyl phosphate + H2O (R03457, EC 4.2.1.19). Catalysed by imidazoleglycerol-phosphate dehydratase: hisB (H2LOC_020360).
Step 7: 3-(Imidazol-4-yl)-2-oxopropyl phosphate => L-Histidinol phosphate. L-Histidinol phosphate + 2-Oxoglutarate <=> 3-(Imidazol-4-yl)-2-oxopropyl phosphate + L-Glutamate (R03243, EC 2.6.1.9). Catalysed by histidinol-phosphate aminotransferase: H2LOC_008355.
Step 8: L-Histidinol phosphate => L-Histidinol. L-Histidinol phosphate + H2O <=> L-Histidinol + Orthophosphate (R03013, EC 3.1.3.15). Catalysed by histidinol-phosphatase: hisN (H2LOC_005160).
Step 9: L-Histidinol => L-Histidinal. L-Histidinol + NAD+ <=> L-Histidinal + NADH + H+ (R03012, EC 1.1.1.23). Catalysed by histidinol dehydrogenase: hisD (H2LOC_016215).
Step 10: L-Histidinal => L-Histidine. L-Histidinal + H2O + NAD+ <=> L-Histidine + NADH + H+ (R01163, EC 1.1.1.23). Catalysed by histidinol dehydrogenase: hisD.

[Shikimate pathway, phosphoenolpyruvate + erythrose-4P => chorismate (module M00022, complete in this genome)]
Step 1: Phosphoenolpyruvate + D-Erythrose 4-phosphate => 2-Dehydro-3-deoxy-D-arabino-heptonate 7-phosphate. Phosphoenolpyruvate + D-Erythrose 4-phosphate + H2O <=> 2-Dehydro-3-deoxy-D-arabino-heptonate 7-phosphate + Orthophosphate (R01826, EC 2.5.1.54). Catalysed by 3-deoxy-7-phosphoheptulonate synthase: H2LOC_002895.
Step 2: 2-Dehydro-3-deoxy-D-arabino-heptonate 7-phosphate => 3-Dehydroquinate. 2-Dehydro-3-deoxy-D-arabino-heptonate 7-phosphate <=> 3-Dehydroquinate + Orthophosphate (R03083, EC 4.2.3.4). Catalysed by shikimate kinase / 3-dehydroquinate synthase: H2LOC_012765.
Step 3: 3-Dehydroquinate => 3-Dehydroshikimate. 3-Dehydroquinate <=> 3-Dehydroshikimate + H2O (R03084, EC 4.2.1.10). Catalysed by 3-dehydroquinate dehydratase II: aroQ (H2LOC_002935).
Step 4: 3-Dehydroshikimate => Shikimate. Shikimate + NADP+ <=> 3-Dehydroshikimate + NADPH + H+ (R02413, EC 1.1.1.25). Catalysed by shikimate dehydrogenase: H2LOC_017265.
Step 5: Shikimate => Shikimate 3-phosphate. ATP + Shikimate <=> ADP + Shikimate 3-phosphate (R02412, EC 2.7.1.71). Catalysed by shikimate kinase / 3-dehydroquinate synthase: H2LOC_012765.
Step 6: Shikimate 3-phosphate => 5-O-(1-Carboxyvinyl)-3-phosphoshikimate. Phosphoenolpyruvate + Shikimate 3-phosphate <=> Orthophosphate + 5-O-(1-Carboxyvinyl)-3-phosphoshikimate (R03460, EC 2.5.1.19). Catalysed by 3-phosphoshikimate 1-carboxyvinyltransferase: aroA (H2LOC_018725).
Step 7: 5-O-(1-Carboxyvinyl)-3-phosphoshikimate => Chorismate. 5-O-(1-Carboxyvinyl)-3-phosphoshikimate <=> Chorismate + Orthophosphate (R01714, EC 4.2.3.5). Catalysed by chorismate synthase: aroC (H2LOC_007380).

[Tryptophan biosynthesis, chorismate => tryptophan (module M00023, complete in this genome)]
Step 1: Chorismate => Anthranilate. Chorismate + Ammonia <=> Anthranilate + Pyruvate + H2O (R00985, EC 4.1.3.27). Catalysed by anthranilate synthase component I: trpE (H2LOC_015425); anthranilate synthase component II: H2LOC_015440. Alternatively: Chorismate + L-Glutamine <=> Anthranilate + Pyruvate + L-Glutamate (R00986, EC 4.1.3.27). Catalysed by anthranilate synthase component I: trpE; anthranilate synthase component II: H2LOC_015440.
Step 2: Anthranilate => N-(5-Phospho-D-ribosyl)anthranilate. N-(5-Phospho-D-ribosyl)anthranilate + Diphosphate <=> Anthranilate + 5-Phospho-alpha-D-ribose 1-diphosphate (R01073, EC 2.4.2.18). Catalysed by anthranilate phosphoribosyltransferase: trpD (H2LOC_015445).
Step 3: N-(5-Phospho-D-ribosyl)anthranilate <=> 1-(2-Carboxyphenylamino)-1-deoxy-D-ribulose 5-phosphate (R03509, EC 5.3.1.24). Catalysed by phosphoribosylanthranilate isomerase: H2LOC_019545.
Step 4: 1-(2-Carboxyphenylamino)-1-deoxy-D-ribulose 5-phosphate => Indoleglycerol phosphate. 1-(2-Carboxyphenylamino)-1-deoxy-D-ribulose 5-phosphate <=> Indoleglycerol phosphate + CO2 + H2O (R03508, EC 4.1.1.48). Catalysed by indole-3-glycerol phosphate synthase: trpC (H2LOC_015450).
Step 5: Indoleglycerol phosphate => L-Tryptophan. L-Serine + Indoleglycerol phosphate <=> L-Tryptophan + D-Glyceraldehyde 3-phosphate + H2O (R02722, EC 4.2.1.20). Catalysed by tryptophan synthase alpha chain: H2LOC_018375; tryptophan synthase beta chain: trpB (H2LOC_019550).

[Ornithine biosynthesis, glutamate => ornithine (module M00028, complete in this genome)]
Step 1: L-Glutamate => N-Acetyl-L-glutamate. Acetyl-CoA + L-Glutamate <=> CoA + N-Acetyl-L-glutamate (R00259, EC 2.3.1.1). Catalysed by glutamate N-acetyltransferase / amino-acid N-acetyltransferase: argJ (H2LOC_016765).
Step 2: N-Acetyl-L-glutamate => N-Acetyl-L-glutamate 5-phosphate. ATP + N-Acetyl-L-glutamate <=> ADP + N-Acetyl-L-glutamate 5-phosphate (R02649, EC 2.7.2.8). Catalysed by acetylglutamate kinase: argB (H2LOC_020240).
Step 3: N-Acetyl-L-glutamate 5-phosphate => N-Acetyl-L-glutamate 5-semialdehyde. N-Acetyl-L-glutamate 5-semialdehyde + Orthophosphate + NADP+ <=> N-Acetyl-L-glutamate 5-phosphate + NADPH + H+ (R03443, EC 1.2.1.38). Catalysed by N-acetyl-gamma-glutamyl-phosphate reductase: argC (H2LOC_001555).
Step 4: N-Acetyl-L-glutamate 5-semialdehyde => N-Acetylornithine. N-Acetylornithine + 2-Oxoglutarate <=> N-Acetyl-L-glutamate 5-semialdehyde + L-Glutamate (R02283, EC 2.6.1.11). Catalysed by acetylornithine/N-succinyldiaminopimelate aminotransferase: H2LOC_015805, H2LOC_016020.
Step 5: N-Acetylornithine => L-Ornithine. N-Acetylornithine + H2O <=> Acetate + L-Ornithine (R00669, EC 3.5.1.16). Catalysed by acetylornithine deacetylase: argE (H2LOC_000065). Alternatively: N-Acetylornithine + L-Glutamate <=> L-Ornithine + N-Acetyl-L-glutamate (R02282, EC 2.3.1.35). Catalysed by glutamate N-acetyltransferase / amino-acid N-acetyltransferase: argJ.

[Glycolysis, core module involving three-carbon compounds (module M00002, complete in this genome)]
Step 1: Glycerone phosphate <=> D-Glyceraldehyde 3-phosphate. D-Glyceraldehyde 3-phosphate <=> Glycerone phosphate (R01015, EC 5.3.1.1). Catalysed by triosephosphate isomerase (TIM): H2LOC_015410.
Step 2: D-Glyceraldehyde 3-phosphate <=> 3-Phospho-D-glyceroyl phosphate. D-Glyceraldehyde 3-phosphate + Orthophosphate + NAD+ <=> 3-Phospho-D-glyceroyl phosphate + NADH + H+ (R01061, EC 1.2.1.12). Catalysed by glyceraldehyde 3-phosphate dehydrogenase (phosphorylating): gap (H2LOC_007725).
Step 3: 3-Phospho-D-glyceroyl phosphate <=> 3-Phospho-D-glycerate. ATP + 3-Phospho-D-glycerate <=> ADP + 3-Phospho-D-glyceroyl phosphate (R01512, EC 2.7.2.3). Catalysed by phosphoglycerate kinase: pgk (H2LOC_007715).
Step 4: 3-Phospho-D-glycerate <=> 2-Phospho-D-glycerate. 2-Phospho-D-glycerate <=> 3-Phospho-D-glycerate (R01518, EC 5.4.2.11). Catalysed by 2,3-bisphosphoglycerate-dependent phosphoglycerate mutase: H2LOC_002740, H2LOC_005565; 2,3-bisphosphoglycerate-dependent phosphoglycerate mutase: H2LOC_003155.
Step 5: 2-Phospho-D-glycerate <=> Phosphoenolpyruvate. 2-Phospho-D-glycerate <=> Phosphoenolpyruvate + H2O (R00658, EC 4.2.1.11). Catalysed by enolase 1/2/3: H2LOC_020260, H2LOC_020790.
Step 6: Phosphoenolpyruvate => Pyruvate. ATP + Pyruvate <=> ADP + Phosphoenolpyruvate (R00200, EC 2.7.1.40). Catalysed by pyruvate kinase: H2LOC_000265, pyk (H2LOC_006085).

[Threonine biosynthesis, aspartate => homoserine => threonine (module M00018, complete in this genome)]
Step 1: L-Aspartate => 4-Phospho-L-aspartate. Reaction R00480 (H2LOC_018765), as in step 1 of module M00016.
Step 2: 4-Phospho-L-aspartate => L-Aspartate 4-semialdehyde. Reaction R02291 (H2LOC_003105), as in step 2 of module M00016.
Step 3: L-Aspartate 4-semialdehyde => L-Homoserine. L-Homoserine + NAD+ <=> L-Aspartate 4-semialdehyde + NADH + H+ (R01773, EC 1.1.1.3). Catalysed by homoserine dehydrogenase: H2LOC_005020. Alternatively: L-Homoserine + NADP+ <=> L-Aspartate 4-semialdehyde + NADPH + H+ (R01775, EC 1.1.1.3). Catalysed by homoserine dehydrogenase: H2LOC_005020.
Step 4: L-Homoserine => O-Phospho-L-homoserine. ATP + L-Homoserine <=> ADP + O-Phospho-L-homoserine (R01771, EC 2.7.1.39). Catalysed by homoserine kinase type II: thrB (H2LOC_009865).
Step 5: O-Phospho-L-homoserine => L-Threonine. O-Phospho-L-homoserine + H2O <=> L-Threonine + Orthophosphate (R01466, EC 4.2.3.1). Catalysed by threonine synthase: H2LOC_019680.

[Serine biosynthesis, glycerate-3P => serine (module M00020, complete in this genome)]
Step 1: 3-Phospho-D-glycerate <=> 3-Phosphonooxypyruvate. 3-Phospho-D-glycerate + NAD+ <=> 3-Phosphonooxypyruvate + NADH + H+ (R01513, EC 1.1.1.95). Catalysed by D-3-phosphoglycerate dehydrogenase / 2-oxoglutarate reductase: H2LOC_018530.
Step 2: 3-Phosphonooxypyruvate <=> O-Phospho-L-serine. O-Phospho-L-serine + 2-Oxoglutarate <=> 3-Phosphonooxypyruvate + L-Glutamate (R04173, EC 2.6.1.52). Catalysed by phosphoserine aminotransferase: H2LOC_018535.
Step 3: O-Phospho-L-serine => L-Serine. O-Phospho-L-serine + H2O <=> L-Serine + Orthophosphate (R00582, EC 3.1.3.3). Catalysed by phosphoserine phosphatase: serB (H2LOC_019325).

[Citrate cycle, first carbon oxidation, oxaloacetate => 2-oxoglutarate (module M00010, complete in this genome)]
Step 1: Oxaloacetate + Acetyl-CoA => Citrate. Citrate + CoA <=> Acetyl-CoA + H2O + Oxaloacetate (R00351, EC 2.3.3.1). Catalysed by citrate synthase: gltA (H2LOC_004805).
Step 2: Citrate => Isocitrate. Citrate <=> cis-Aconitate + H2O (R01325, EC 4.2.1.3). Catalysed by aconitate hydratase: H2LOC_015350, acnA (H2LOC_020520), H2LOC_020725. Then: Isocitrate <=> cis-Aconitate + H2O (R01900, EC 4.2.1.3). Catalysed by aconitate hydratase: H2LOC_015350, acnA, H2LOC_020725. Alternatively: Citrate <=> Isocitrate (R01324, EC 4.2.1.3). Catalysed by aconitate hydratase: H2LOC_015350, acnA, H2LOC_020725.
Step 3: Isocitrate => 2-Oxoglutarate. Isocitrate + NADP+ <=> Oxalosuccinate + NADPH + H+ (R01899, EC 1.1.1.42). Catalysed by isocitrate dehydrogenase: H2LOC_011040. Then: Oxalosuccinate <=> 2-Oxoglutarate + CO2 (R00268, EC 1.1.1.42). Catalysed by isocitrate dehydrogenase: H2LOC_011040. Alternatively: Isocitrate + NADP+ <=> 2-Oxoglutarate + CO2 + NADPH + H+ (R00267, EC 1.1.1.42). Catalysed by isocitrate dehydrogenase: H2LOC_011040.

[Proline biosynthesis, glutamate => proline (module M00015, complete in this genome)]
Step 1: L-Glutamate => L-Glutamyl 5-phosphate. ATP + L-Glutamate <=> ADP + L-Glutamyl 5-phosphate (R00239, EC 2.7.2.11). Catalysed by glutamate 5-kinase: H2LOC_003855.
Step 2: L-Glutamyl 5-phosphate => L-Glutamate 5-semialdehyde. L-Glutamate 5-semialdehyde + Orthophosphate + NADP+ <=> L-Glutamyl 5-phosphate + NADPH + H+ (R03313, EC 1.2.1.41). Catalysed by glutamate-5-semialdehyde dehydrogenase: H2LOC_001475.
Step 3: L-Glutamate 5-semialdehyde => (S)-1-Pyrroline-5-carboxylate. L-Glutamate 5-semialdehyde <=> (S)-1-Pyrroline-5-carboxylate + H2O (R03314). Non-enzymatic.
Step 4: (S)-1-Pyrroline-5-carboxylate => L-Proline. L-Proline + NADP+ <=> (S)-1-Pyrroline-5-carboxylate + NADPH + H+ (R01251, EC 1.5.1.2). Catalysed by pyrroline-5-carboxylate reductase: H2LOC_005890.

[Arginine biosynthesis, ornithine => arginine (module M00844, complete in this genome)]
Step 1: Carbamoyl phosphate + L-Ornithine => L-Citrulline. Carbamoyl phosphate + L-Ornithine <=> Orthophosphate + L-Citrulline (R01398, EC 2.1.3.3). Catalysed by ornithine carbamoyltransferase: argF (H2LOC_015800).
Step 2: L-Citrulline + L-Aspartate => N-(L-Arginino)succinate. ATP + L-Citrulline + L-Aspartate <=> AMP + Diphosphate + N-(L-Arginino)succinate (R01954, EC 6.3.4.5). Catalysed by argininosuccinate synthase: H2LOC_019595.
Step 3: N-(L-Arginino)succinate => L-Arginine + Fumarate. N-(L-Arginino)succinate <=> Fumarate + L-Arginine (R01086, EC 4.3.2.1). Catalysed by argininosuccinate lyase: argH (H2LOC_015955).

[Cysteine biosynthesis, serine => cysteine (module M00021, complete in this genome)]
Step 1: L-Serine => O-Acetyl-L-serine. L-Serine + Acetyl-CoA <=> O-Acetyl-L-serine + CoA (R00586, EC 2.3.1.30). Catalysed by serine O-acetyltransferase: H2LOC_001110, cysE (H2LOC_007420), cysE (H2LOC_012735), cysE (H2LOC_019840).
Step 2: O-Acetyl-L-serine + Hydrogen sulfide => L-Cysteine. O-Acetyl-L-serine + Hydrogen sulfide <=> L-Cysteine + Acetate (R00897, EC 2.5.1.47). Catalysed by cysteine synthase: H2LOC_003630, cysK (H2LOC_004895).

[Methionine biosynthesis, aspartate => homoserine => methionine (module M00017, partly present)]
Step 1: L-Aspartate => 4-Phospho-L-aspartate. Reaction R00480 (H2LOC_018765), as in step 1 of module M00016.
Step 2: 4-Phospho-L-aspartate => L-Aspartate 4-semialdehyde. Reaction R02291 (H2LOC_003105), as in step 2 of module M00016.
Step 3: L-Aspartate 4-semialdehyde => L-Homoserine. Reaction R01773 (H2LOC_005020), as in step 3 of module M00018. Alternatively: Reaction R01775 (H2LOC_005020), as in step 3 of module M00018.
Step 4: L-Homoserine => O-Succinyl-L-homoserine. Succinyl-CoA + L-Homoserine <=> CoA + O-Succinyl-L-homoserine (R01777, EC 2.3.1.46). Catalysed by homoserine O-acetyltransferase/O-succinyltransferase: H2LOC_019215; homoserine O-succinyltransferase/O-acetyltransferase: H2LOC_016175.
Step 5: O-Succinyl-L-homoserine => L-Cystathionine. Reaction R03260.
Step 6: From the product of step 3: L-Homoserine => O-Phospho-L-homoserine. Reaction R01771 (thrB), as in step 4 of module M00018.
Step 7: O-Phospho-L-homoserine => L-Cystathionine. Reaction R13363.
Step 8: L-Cystathionine => L-Homocysteine. L-Cystathionine + H2O <=> L-Homocysteine + Ammonia + Pyruvate (R01286, EC 4.4.1.13). Catalysed by cysteine-S-conjugate beta-lyase: metC (H2LOC_004165).
Step 9: L-Homocysteine => L-Methionine. 5-Methyltetrahydrofolate + L-Homocysteine <=> Tetrahydrofolate + L-Methionine (R00946, EC 2.1.1.13). Catalysed by 5-methyltetrahydrofolate--homocysteine methyltransferase: metH (H2LOC_016250).

[Pentose phosphate pathway, non-oxidative phase, fructose-6P => ribose-5P (module M00007, partly present)]
Step 1: D-Fructose 6-phosphate + D-Glyceraldehyde 3-phosphate <=> D-Erythrose 4-phosphate + D-Xylulose 5-phosphate (R01067, EC 2.2.1.1). Catalysed by transketolase: tkt (H2LOC_000250).
Step 2: D-Erythrose 4-phosphate + D-Fructose 6-phosphate <=> Sedoheptulose 7-phosphate + D-Glyceraldehyde 3-phosphate. Reaction R08575.
Step 3: Sedoheptulose 7-phosphate + D-Glyceraldehyde 3-phosphate <=> D-Ribose 5-phosphate + D-Xylulose 5-phosphate (R01641, EC 2.2.1.1). Catalysed by transketolase: tkt.
Step 4: D-Xylulose 5-phosphate <=> D-Ribulose 5-phosphate. D-Ribulose 5-phosphate <=> D-Xylulose 5-phosphate (R01529, EC 5.1.3.1). Catalysed by ribulose-phosphate 3-epimerase: H2LOC_000260.
Step 5: D-Ribulose 5-phosphate <=> D-Ribose 5-phosphate. D-Ribose 5-phosphate <=> D-Ribulose 5-phosphate (R01056, EC 5.3.1.6). Catalysed by ribose 5-phosphate isomerase A: rpiA (H2LOC_008845).

[Isoleucine biosynthesis, pyruvate => 2-oxobutanoate (module M00535, partly present)]
Step 1: Pyruvate => (R)-2-Methylmalate. Reaction R07399.
Step 2: (R)-2-Methylmalate => 2-Methylmaleate. (R)-2-Methylmalate <=> 2-Methylmaleate + H2O (R03896, EC 4.2.1.35). Catalysed by 3-isopropylmalate/(R)-2-methylmalate dehydratase large subunit: leuC (H2LOC_017805); 3-isopropylmalate/(R)-2-methylmalate dehydratase small subunit: leuD (H2LOC_019015).
Step 3: 2-Methylmaleate => D-erythro-3-Methylmalate. 2-Methylmaleate + H2O <=> D-erythro-3-Methylmalate (R03898, EC 4.2.1.35). Catalysed by 3-isopropylmalate/(R)-2-methylmalate dehydratase large subunit: leuC; 3-isopropylmalate/(R)-2-methylmalate dehydratase small subunit: leuD.
Step 4: D-erythro-3-Methylmalate => 2-Oxobutanoate. 2-Oxobutanoate + CO2 + NADH + H+ <=> D-erythro-3-Methylmalate + NAD+ (R00994, EC 1.1.1.85). Catalysed by 3-isopropylmalate dehydrogenase: leuB (H2LOC_018685).

[Formaldehyde assimilation, ribulose monophosphate pathway (module M00345, partly present)]
Step 1: D-Ribulose 5-phosphate + Formaldehyde <=> D-arabino-Hex-3-ulose 6-phosphate. Reaction R05338.
Step 2: D-arabino-Hex-3-ulose 6-phosphate <=> D-Fructose 6-phosphate. Reaction R05339.
Step 3: D-Fructose 6-phosphate <=> D-Fructose 1,6-bisphosphate. ATP + D-Fructose 6-phosphate <=> ADP + D-Fructose 1,6-bisphosphate (R00756, EC 2.7.1.11). Catalysed by ATP-dependent phosphofructokinase / diphosphate-dependent phosphofructokinase: H2LOC_001735.
Step 4: D-Fructose 1,6-bisphosphate <=> D-Glyceraldehyde 3-phosphate. D-Fructose 1,6-bisphosphate <=> Glycerone phosphate + D-Glyceraldehyde 3-phosphate (R01068, EC 4.1.2.13). Catalysed by fructose-bisphosphate aldolase, class II: H2LOC_000255.

[Further reactions]
  N-Acetyl-L-citrulline => L-Citrulline. N-Acetyl-L-citrulline + H2O <=> Acetate + L-Citrulline (R09107, EC 3.5.1.16). Catalysed by acetylornithine deacetylase: argE.
  L-Methionine => S-Adenosyl-L-methionine. Orthophosphate + Diphosphate + S-Adenosyl-L-methionine <=> ATP + L-Methionine + H2O (R00177, EC 2.5.1.6). Catalysed by S-adenosylmethionine synthetase: H2LOC_000595, H2LOC_011075.
  Prephenate => Phenylpyruvate. Prephenate <=> Phenylpyruvate + H2O + CO2 (R01373, EC 4.2.1.51). Catalysed by prephenate dehydratase: H2LOC_018860.
  Phenylpyruvate => L-Phenylalanine. L-Phenylalanine + 2-Oxoglutarate <=> Phenylpyruvate + L-Glutamate (R00694, EC 2.6.1.1, 2.6.1.9). Catalysed by aspartate aminotransferase: H2LOC_006265; histidinol-phosphate aminotransferase: H2LOC_008355.
  Prephenate => 3-(4-Hydroxyphenyl)pyruvate. Prephenate + NAD+ <=> 3-(4-Hydroxyphenyl)pyruvate + CO2 + NADH + H+ (R01728, EC 1.3.1.12). Catalysed by cyclohexadieny/prephenate dehydrogenase: H2LOC_008360.
  3-(4-Hydroxyphenyl)pyruvate => L-Tyrosine. L-Tyrosine + 2-Oxoglutarate <=> 3-(4-Hydroxyphenyl)pyruvate + L-Glutamate (R00734, EC 2.6.1.1, 2.6.1.9). Catalysed by aspartate aminotransferase: H2LOC_006265; histidinol-phosphate aminotransferase: H2LOC_008355.
  L-Arogenate => L-Tyrosine. L-Arogenate + NAD+ <=> L-Tyrosine + CO2 + NADH + H+ (R00732, EC 1.3.1.43). Catalysed by cyclohexadieny/prephenate dehydrogenase: H2LOC_008360.
  L-Arogenate => L-Phenylalanine. L-Arogenate <=> L-Phenylalanine + H2O + CO2 (R00691, EC 4.2.1.51). Catalysed by prephenate dehydratase: H2LOC_018860.
  D-Ribose 5-phosphate => 5-Phospho-alpha-D-ribose 1-diphosphate. ATP + D-Ribose 5-phosphate <=> AMP + 5-Phospho-alpha-D-ribose 1-diphosphate (R01049, EC 2.7.6.1). Catalysed by ribose-phosphate pyrophosphokinase: prs (H2LOC_011690), prs (H2LOC_018205).
  L-Aspartate 4-semialdehyde => L-2,4-Diaminobutanoate. L-Glutamate + L-Aspartate 4-semialdehyde <=> 2-Oxoglutarate + L-2,4-Diaminobutanoate (R06977, EC 2.6.1.76). Catalysed by diaminobutyrate-2-oxoglutarate transaminase: H2LOC_013830.
  3-Methyl-2-oxobutanoic acid => alpha-Isopropylmalate. alpha-Isopropylmalate + CoA <=> Acetyl-CoA + 3-Methyl-2-oxobutanoic acid + H2O (R01213, EC 2.3.3.13). Catalysed by 2-isopropylmalate synthase: H2LOC_002985, H2LOC_020515.
  alpha-Isopropylmalate => (2R,3S)-3-Isopropylmalate. (2R,3S)-3-Isopropylmalate <=> alpha-Isopropylmalate (R10170, EC 4.2.1.33). Catalysed by 3-isopropylmalate/(R)-2-methylmalate dehydratase large subunit: leuC; 3-isopropylmalate/(R)-2-methylmalate dehydratase small subunit: leuD.
  (2R,3S)-3-Isopropylmalate => 4-Methyl-2-oxopentanoate. (2R,3S)-3-Isopropylmalate + NAD+ <=> 4-Methyl-2-oxopentanoate + CO2 + NADH + H+ (R10052, EC 1.1.1.85). Catalysed by 3-isopropylmalate dehydrogenase: leuB.
  L-Aspartate <=> Oxaloacetate. L-Aspartate + 2-Oxoglutarate <=> Oxaloacetate + L-Glutamate (R00355, EC 2.6.1.1). Catalysed by aspartate aminotransferase: H2LOC_006265.
  L-Aspartate => L-Asparagine. ATP + L-Aspartate + L-Glutamine + H2O <=> AMP + Diphosphate + L-Asparagine + L-Glutamate (R00578, EC 6.3.5.4). Catalysed by asparagine synthase (glutamine-hydrolysing): asnB (H2LOC_005745).
  L-Glutamate => L-Glutamine. ATP + L-Glutamate + Ammonia <=> ADP + Orthophosphate + L-Glutamine (R00253, EC 6.3.1.2). Catalysed by glutamine synthetase: glnA (H2LOC_012680).
  L-Glutamine => L-Glutamate. 2 L-Glutamate + NADP+ <=> L-Glutamine + 2-Oxoglutarate + NADPH + H+ (R00114, EC 1.4.1.13). Catalysed by glutamate synthase (NADPH) small chain: gltD (H2LOC_004765).
  Glycine <=> L-Serine. 5,10-Methylenetetrahydrofolate + Glycine + H2O <=> Tetrahydrofolate + L-Serine (R00945, EC 2.1.2.1). Catalysed by glycine hydroxymethyltransferase: H2LOC_005345, H2LOC_011415.
  L-Ornithine => L-Proline. L-Ornithine <=> L-Proline + Ammonia (R00671, EC 4.3.1.12). Catalysed by ornithine cyclodeaminase: H2LOC_008905.
  (S)-1-Pyrroline-5-carboxylate => L-Proline. L-Proline + NAD+ <=> (S)-1-Pyrroline-5-carboxylate + NADH + H+ (R01248, EC 1.5.1.2). Catalysed by pyrroline-5-carboxylate reductase: H2LOC_005890.
  O-Phospho-L-serine => L-Cysteine. O-Phospho-L-serine + Hydrogen sulfide <=> L-Cysteine + Orthophosphate (R07274, EC 2.5.1.47). Catalysed by cysteine synthase: H2LOC_003630, cysK.
  L-Phenylalanine => L-Tyrosine. Tetrahydrobiopterin + L-Phenylalanine + Oxygen <=> Dihydrobiopterin + L-Tyrosine + H2O (R01795, EC 1.14.16.1). Catalysed by phenylalanine-4-hydroxylase: H2LOC_016940.
  L-Histidinol => L-Histidine. L-Histidinol + 2 NAD+ + H2O <=> L-Histidine + 2 NADH + 2 H+ (R01158, EC 1.1.1.23). Catalysed by histidinol dehydrogenase: hisD.
  L-Leucine <=> 4-Methyl-2-oxopentanoate. L-Leucine + 2-Oxoglutarate <=> 4-Methyl-2-oxopentanoate + L-Glutamate (R01090, EC 2.6.1.42). Catalysed by branched-chain amino acid aminotransferase: H2LOC_004090, H2LOC_016165.

[Modules complete in this genome]
  Valine/isoleucine biosynthesis, pyruvate => valine / 2-oxobutanoate => isoleucine (M00019)
  Serine biosynthesis, glycerate-3P => serine (M00020)
  Cysteine biosynthesis, serine => cysteine (M00021)
  Shikimate pathway, phosphoenolpyruvate + erythrose-4P => chorismate (M00022)
  Tryptophan biosynthesis, chorismate => tryptophan (M00023)
  Histidine biosynthesis, PRPP => histidine (M00026)
  Ornithine biosynthesis, glutamate => ornithine (M00028)
  Citrate cycle, first carbon oxidation, oxaloacetate => 2-oxoglutarate (M00010)
  Glycolysis, core module involving three-carbon compounds (M00002)
  PRPP biosynthesis, ribose-5P => PRPP (M00005)
  Proline biosynthesis, glutamate => proline (M00015)
  Lysine biosynthesis, succinyl-DAP pathway, aspartate => lysine (M00016)
  Threonine biosynthesis, aspartate => homoserine => threonine (M00018)
  Leucine biosynthesis, 2-oxoisovalerate => 2-oxoisocaproate (M00432)
  Arginine biosynthesis, ornithine => arginine (M00844)
